Pseudomonas_E_sp__S8_bc07__testmultiplegenomes_RAST_fbamodel_SEED_model (TheMEMOLab/SalmonMicrobialGenomeAtlas_SMGA): Fatty acid elongation
Organism: an organism or community that the file does not name
14 reactions and 16 genes.
The model file names no subsystems; reactions are grouped by the subsystem or pathway that their identifiers have in BiGG, VMH, KEGG or MetaCyc, so a group may be only a fragment of its pathway.

1. (S)-3-Hydroxyhexadecanoyl-CoA hydro-lyase (rxn03240_c0), EC 4.2.1.17, 4.2.1.74
   (S)-3-Hydroxyhexadecanoyl-CoA <=> H2O + (2E)-Hexadecenoyl-CoA  (cytosol_0)
   Genes: (Pseudomonas_E_sp._S8_bc07__testmultiplegenomes.RAST.CDS.1727 or Pseudomonas_E_sp._S8_bc07__testmultiplegenomes.RAST.CDS.2451 or Pseudomonas_E_sp._S8_bc07__testmultiplegenomes.RAST.CDS.6817 or Pseudomonas_E_sp._S8_bc07__testmultiplegenomes.RAST.CDS.5997 or Pseudomonas_E_sp._S8_bc07__testmultiplegenomes.RAST.CDS.4157 or Pseudomonas_E_sp._S8_bc07__testmultiplegenomes.RAST.CDS.2452) or (Pseudomonas_E_sp._S8_bc07__testmultiplegenomes.RAST.CDS.1173 or Pseudomonas_E_sp._S8_bc07__testmultiplegenomes.RAST.CDS.1174)

2. (S)-Hydroxyhexanoyl-CoA:NAD+ oxidoreductase (rxn03249_c0), EC 1.1.1.211, 1.1.1.35
   NAD + (S)-Hydroxyhexanoyl-CoA <=> NADH + H+ + 3-Oxohexanoyl-CoA  (cytosol_0)
   Genes: Pseudomonas_E_sp._S8_bc07__testmultiplegenomes.RAST.CDS.6817 or Pseudomonas_E_sp._S8_bc07__testmultiplegenomes.RAST.CDS.2451 or Pseudomonas_E_sp._S8_bc07__testmultiplegenomes.RAST.CDS.2452 or Pseudomonas_E_sp._S8_bc07__testmultiplegenomes.RAST.CDS.4157

3. butanoyl CoA acetyl CoA C butanoyltransferase (rxn00874_c0), EC 2.3.1.16, 2.3.1.9
   Acetyl-CoA + Butyryl-CoA <=> CoA + 3-Oxohexanoyl-CoA  (cytosol_0)
   Genes: (Pseudomonas_E_sp._S8_bc07__testmultiplegenomes.RAST.CDS.6553 or Pseudomonas_E_sp._S8_bc07__testmultiplegenomes.RAST.CDS.3705 or Pseudomonas_E_sp._S8_bc07__testmultiplegenomes.RAST.CDS.2454 or Pseudomonas_E_sp._S8_bc07__testmultiplegenomes.RAST.CDS.2453 or Pseudomonas_E_sp._S8_bc07__testmultiplegenomes.RAST.CDS.6818) or (Pseudomonas_E_sp._S8_bc07__testmultiplegenomes.RAST.CDS.2454 or Pseudomonas_E_sp._S8_bc07__testmultiplegenomes.RAST.CDS.2453 or Pseudomonas_E_sp._S8_bc07__testmultiplegenomes.RAST.CDS.1952) or Pseudomonas_E_sp._S8_bc07__testmultiplegenomes.RAST.CDS.1176

4. (S)-Hydroxyhexanoyl-CoA hydro-lyase (rxn03250_c0), EC 4.2.1.-, 4.2.1.17, 4.2.1.74
   (S)-Hydroxyhexanoyl-CoA <=> H2O + (2E)-Hexenoyl-CoA  (cytosol_0)
   Genes: (Pseudomonas_E_sp._S8_bc07__testmultiplegenomes.RAST.CDS.1173 or Pseudomonas_E_sp._S8_bc07__testmultiplegenomes.RAST.CDS.1174) or (Pseudomonas_E_sp._S8_bc07__testmultiplegenomes.RAST.CDS.1727 or Pseudomonas_E_sp._S8_bc07__testmultiplegenomes.RAST.CDS.2451 or Pseudomonas_E_sp._S8_bc07__testmultiplegenomes.RAST.CDS.6817 or Pseudomonas_E_sp._S8_bc07__testmultiplegenomes.RAST.CDS.5997 or Pseudomonas_E_sp._S8_bc07__testmultiplegenomes.RAST.CDS.2452 or Pseudomonas_E_sp._S8_bc07__testmultiplegenomes.RAST.CDS.4157)

5. Hexanoyl-CoA:acetyl-CoA C-acyltransferase (rxn03248_c0), EC 2.3.1.16
   Acetyl-CoA + Hexanoyl-CoA <=> CoA + 3-Oxooctanoyl-CoA  (cytosol_0)
   Genes: (Pseudomonas_E_sp._S8_bc07__testmultiplegenomes.RAST.CDS.2453 or Pseudomonas_E_sp._S8_bc07__testmultiplegenomes.RAST.CDS.2454 or Pseudomonas_E_sp._S8_bc07__testmultiplegenomes.RAST.CDS.6553 or Pseudomonas_E_sp._S8_bc07__testmultiplegenomes.RAST.CDS.3705 or Pseudomonas_E_sp._S8_bc07__testmultiplegenomes.RAST.CDS.6818) or Pseudomonas_E_sp._S8_bc07__testmultiplegenomes.RAST.CDS.1176

6. (S)-Hydroxydecanoyl-CoA hydro-lyase (rxn03245_c0), EC 4.2.1.17, 4.2.1.74
   (S)-Hydroxydecanoyl-CoA <=> H2O + (2E)-Decenoyl-CoA  (cytosol_0)
   Genes: (Pseudomonas_E_sp._S8_bc07__testmultiplegenomes.RAST.CDS.2451 or Pseudomonas_E_sp._S8_bc07__testmultiplegenomes.RAST.CDS.6817 or Pseudomonas_E_sp._S8_bc07__testmultiplegenomes.RAST.CDS.1727 or Pseudomonas_E_sp._S8_bc07__testmultiplegenomes.RAST.CDS.5997 or Pseudomonas_E_sp._S8_bc07__testmultiplegenomes.RAST.CDS.4157 or Pseudomonas_E_sp._S8_bc07__testmultiplegenomes.RAST.CDS.2452) or (Pseudomonas_E_sp._S8_bc07__testmultiplegenomes.RAST.CDS.1174 or Pseudomonas_E_sp._S8_bc07__testmultiplegenomes.RAST.CDS.1173)

7. (S)-3-Hydroxydodecanoyl-CoA hydro-lyase (rxn02911_c0), EC 4.2.1.17, 4.2.1.74
   (S)-3-Hydroxydodecanoyl-CoA <=> H2O + (2E)-Dodecenoyl-CoA  (cytosol_0)
   Genes: (Pseudomonas_E_sp._S8_bc07__testmultiplegenomes.RAST.CDS.5997 or Pseudomonas_E_sp._S8_bc07__testmultiplegenomes.RAST.CDS.1727 or Pseudomonas_E_sp._S8_bc07__testmultiplegenomes.RAST.CDS.2451 or Pseudomonas_E_sp._S8_bc07__testmultiplegenomes.RAST.CDS.6817 or Pseudomonas_E_sp._S8_bc07__testmultiplegenomes.RAST.CDS.2452 or Pseudomonas_E_sp._S8_bc07__testmultiplegenomes.RAST.CDS.4157) or (Pseudomonas_E_sp._S8_bc07__testmultiplegenomes.RAST.CDS.1173 or Pseudomonas_E_sp._S8_bc07__testmultiplegenomes.RAST.CDS.1174)

8. Octanoyl-CoA:acetyl-CoA C-acyltransferase (rxn02680_c0), EC 2.3.1.16
   Acetyl-CoA + Octanoyl-CoA <=> CoA + 3-Oxodecanoyl-CoA  (cytosol_0)
   Genes: (Pseudomonas_E_sp._S8_bc07__testmultiplegenomes.RAST.CDS.6818 or Pseudomonas_E_sp._S8_bc07__testmultiplegenomes.RAST.CDS.2453 or Pseudomonas_E_sp._S8_bc07__testmultiplegenomes.RAST.CDS.6553 or Pseudomonas_E_sp._S8_bc07__testmultiplegenomes.RAST.CDS.3705 or Pseudomonas_E_sp._S8_bc07__testmultiplegenomes.RAST.CDS.2454) or (Pseudomonas_E_sp._S8_bc07__testmultiplegenomes.RAST.CDS.6818 or Pseudomonas_E_sp._S8_bc07__testmultiplegenomes.RAST.CDS.3705 or Pseudomonas_E_sp._S8_bc07__testmultiplegenomes.RAST.CDS.6553 or Pseudomonas_E_sp._S8_bc07__testmultiplegenomes.RAST.CDS.2454 or Pseudomonas_E_sp._S8_bc07__testmultiplegenomes.RAST.CDS.2453) or Pseudomonas_E_sp._S8_bc07__testmultiplegenomes.RAST.CDS.1176

9. myristoyl-CoA:acetylCoA C-myristoyltransferase (rxn02804_c0), EC 2.3.1.155, 2.3.1.16
   Acetyl-CoA + Myristoyl-CoA <=> CoA + 3-Oxopalmitoyl-CoA  (cytosol_0)
   Genes: (Pseudomonas_E_sp._S8_bc07__testmultiplegenomes.RAST.CDS.2453 or Pseudomonas_E_sp._S8_bc07__testmultiplegenomes.RAST.CDS.2454 or Pseudomonas_E_sp._S8_bc07__testmultiplegenomes.RAST.CDS.6553 or Pseudomonas_E_sp._S8_bc07__testmultiplegenomes.RAST.CDS.3705 or Pseudomonas_E_sp._S8_bc07__testmultiplegenomes.RAST.CDS.6818) or Pseudomonas_E_sp._S8_bc07__testmultiplegenomes.RAST.CDS.1176

10. (S)-Hydroxyoctanoyl-CoA hydro-lyase (rxn03247_c0), EC 4.2.1.17, 4.2.1.74
   (S)-Hydroxyoctanoyl-CoA <=> H2O + (2E)-Octenoyl-CoA  (cytosol_0)
   Genes: (Pseudomonas_E_sp._S8_bc07__testmultiplegenomes.RAST.CDS.1727 or Pseudomonas_E_sp._S8_bc07__testmultiplegenomes.RAST.CDS.2451 or Pseudomonas_E_sp._S8_bc07__testmultiplegenomes.RAST.CDS.6817 or Pseudomonas_E_sp._S8_bc07__testmultiplegenomes.RAST.CDS.5997 or Pseudomonas_E_sp._S8_bc07__testmultiplegenomes.RAST.CDS.2452 or Pseudomonas_E_sp._S8_bc07__testmultiplegenomes.RAST.CDS.4157) or (Pseudomonas_E_sp._S8_bc07__testmultiplegenomes.RAST.CDS.1173 or Pseudomonas_E_sp._S8_bc07__testmultiplegenomes.RAST.CDS.1174)

11. Decanoyl-CoA:acetyl-CoA C-acyltransferase (rxn03243_c0), EC 2.3.1.16
   Acetyl-CoA + Decanoyl-CoA <=> CoA + 3-Oxododecanoyl-CoA  (cytosol_0)
   Genes: (Pseudomonas_E_sp._S8_bc07__testmultiplegenomes.RAST.CDS.2453 or Pseudomonas_E_sp._S8_bc07__testmultiplegenomes.RAST.CDS.3705 or Pseudomonas_E_sp._S8_bc07__testmultiplegenomes.RAST.CDS.6553 or Pseudomonas_E_sp._S8_bc07__testmultiplegenomes.RAST.CDS.2454 or Pseudomonas_E_sp._S8_bc07__testmultiplegenomes.RAST.CDS.6818) or (Pseudomonas_E_sp._S8_bc07__testmultiplegenomes.RAST.CDS.2453 or Pseudomonas_E_sp._S8_bc07__testmultiplegenomes.RAST.CDS.2454 or Pseudomonas_E_sp._S8_bc07__testmultiplegenomes.RAST.CDS.6553 or Pseudomonas_E_sp._S8_bc07__testmultiplegenomes.RAST.CDS.3705 or Pseudomonas_E_sp._S8_bc07__testmultiplegenomes.RAST.CDS.6818) or Pseudomonas_E_sp._S8_bc07__testmultiplegenomes.RAST.CDS.1176

12. Palmitoyl-CoA hydrolase (rxn00943_c0), EC 3.1.2.2, 3.1.2.22
   H2O + Palmitoyl-CoA => CoA + H+ + Palmitate  (cytosol_0)
   Genes: Pseudomonas_E_sp._S8_bc07__testmultiplegenomes.RAST.CDS.5423

13. (S)-3-Hydroxytetradecanoyl-CoA hydro-lyase (rxn03241_c0), EC 4.2.1.17, 4.2.1.74
   (S)-3-Hydroxytetradecanoyl-CoA <=> H2O + (2E)-Tetradecenoyl-CoA  (cytosol_0)
   Genes: (Pseudomonas_E_sp._S8_bc07__testmultiplegenomes.RAST.CDS.4157 or Pseudomonas_E_sp._S8_bc07__testmultiplegenomes.RAST.CDS.2452 or Pseudomonas_E_sp._S8_bc07__testmultiplegenomes.RAST.CDS.1727 or Pseudomonas_E_sp._S8_bc07__testmultiplegenomes.RAST.CDS.2451 or Pseudomonas_E_sp._S8_bc07__testmultiplegenomes.RAST.CDS.6817 or Pseudomonas_E_sp._S8_bc07__testmultiplegenomes.RAST.CDS.5997) or (Pseudomonas_E_sp._S8_bc07__testmultiplegenomes.RAST.CDS.1173 or Pseudomonas_E_sp._S8_bc07__testmultiplegenomes.RAST.CDS.1174)

14. Lauroyl-CoA:acetyl-CoA C-acyltransferase (rxn06510_c0), EC 2.3.1.16
   Acetyl-CoA + Lauroyl-CoA <=> CoA + 3-Oxotetradecanoyl-CoA  (cytosol_0)
   Genes: (Pseudomonas_E_sp._S8_bc07__testmultiplegenomes.RAST.CDS.6818 or Pseudomonas_E_sp._S8_bc07__testmultiplegenomes.RAST.CDS.2453 or Pseudomonas_E_sp._S8_bc07__testmultiplegenomes.RAST.CDS.6553 or Pseudomonas_E_sp._S8_bc07__testmultiplegenomes.RAST.CDS.2454 or Pseudomonas_E_sp._S8_bc07__testmultiplegenomes.RAST.CDS.3705) or (Pseudomonas_E_sp._S8_bc07__testmultiplegenomes.RAST.CDS.6818 or Pseudomonas_E_sp._S8_bc07__testmultiplegenomes.RAST.CDS.6553 or Pseudomonas_E_sp._S8_bc07__testmultiplegenomes.RAST.CDS.2454 or Pseudomonas_E_sp._S8_bc07__testmultiplegenomes.RAST.CDS.3705 or Pseudomonas_E_sp._S8_bc07__testmultiplegenomes.RAST.CDS.2453) or Pseudomonas_E_sp._S8_bc07__testmultiplegenomes.RAST.CDS.1176

Genes: Pseudomonas_E_sp._S8_bc07__testmultiplegenomes.RAST.CDS.1727, Pseudomonas_E_sp._S8_bc07__testmultiplegenomes.RAST.CDS.2451, Pseudomonas_E_sp._S8_bc07__testmultiplegenomes.RAST.CDS.6817, Pseudomonas_E_sp._S8_bc07__testmultiplegenomes.RAST.CDS.5997, Pseudomonas_E_sp._S8_bc07__testmultiplegenomes.RAST.CDS.4157, Pseudomonas_E_sp._S8_bc07__testmultiplegenomes.RAST.CDS.2452, Pseudomonas_E_sp._S8_bc07__testmultiplegenomes.RAST.CDS.1173, Pseudomonas_E_sp._S8_bc07__testmultiplegenomes.RAST.CDS.1174, Pseudomonas_E_sp._S8_bc07__testmultiplegenomes.RAST.CDS.6553, Pseudomonas_E_sp._S8_bc07__testmultiplegenomes.RAST.CDS.3705, Pseudomonas_E_sp._S8_bc07__testmultiplegenomes.RAST.CDS.2454, Pseudomonas_E_sp._S8_bc07__testmultiplegenomes.RAST.CDS.2453, Pseudomonas_E_sp._S8_bc07__testmultiplegenomes.RAST.CDS.6818, Pseudomonas_E_sp._S8_bc07__testmultiplegenomes.RAST.CDS.1952, Pseudomonas_E_sp._S8_bc07__testmultiplegenomes.RAST.CDS.1176, Pseudomonas_E_sp._S8_bc07__testmultiplegenomes.RAST.CDS.5423